One subsystem of bin19.fa_assembly.RAST.mdl (vicru93/Community-scale-metabolic-modelling-in-AD), a genome-scale metabolic model of an organism or community that the file does not name: 57 reactions and 99 genes.
The model file names no subsystems; reactions are grouped by the subsystem or pathway that their identifiers have in BiGG, VMH, KEGG or MetaCyc, so a group may be only a fragment of its pathway.

1. guanosine-3',5'-bis(diphosphate) 3'-diphosphohydrolase, EC 3.1.7.2
   H2O + Guanosine 3',5'-bis(diphosphate) → PPi + GDP  (cytosol)
   Genes: bin19.fa_assembly.RAST.CDS.699 and bin19.fa_assembly.RAST.CDS.3032 and bin19.fa_assembly.RAST.CDS.2971

2. ATP:AMP phosphotransferase, EC 2.7.4.3
   ATP + AMP + H+ ⇌ 2 ADP  (cytosol)
   Genes: bin19.fa_assembly.RAST.CDS.1392_mRNA and bin19.fa_assembly.RAST.CDS.1155 and bin19.fa_assembly.RAST.CDS.1392 and bin19.fa_assembly.RAST.CDS.1155_mRNA

3. 2'-Deoxyguanosine 5'-triphosphate:oxydized-thioredoxin 2'-oxidoreductase, EC 1.17.4.2
   GTP + trdrd → H2O + dGTP + trdox  (cytosol)
   Genes: bin19.fa_assembly.RAST.CDS.816_mRNA and bin19.fa_assembly.RAST.CDS.816

4. dGTP:pyruvate 2-O-phosphotransferase, EC 2.7.1.40
   Pyruvate + dGTP ⇌ Phosphoenolpyruvate + H+ + dGDP  (cytosol)
   Genes: bin19.fa_assembly.RAST.CDS.825_mRNA and bin19.fa_assembly.RAST.CDS.825

5. dATP:pyruvate 2-O-phosphotransferase, EC 2.7.1.40
   Pyruvate + dATP ⇌ Phosphoenolpyruvate + H+ + dADP  (cytosol)
   Genes: bin19.fa_assembly.RAST.CDS.825_mRNA and bin19.fa_assembly.RAST.CDS.825

6. ATP:dAMP phosphotransferase, EC 2.7.4.11, 2.7.4.3
   ATP + H+ + dAMP ⇌ ADP + dADP  (cytosol)
   Genes: bin19.fa_assembly.RAST.CDS.1392_mRNA and bin19.fa_assembly.RAST.CDS.1155 and bin19.fa_assembly.RAST.CDS.1392 and bin19.fa_assembly.RAST.CDS.1155_mRNA

7. ATP:dADP phosphotransferase, EC 2.7.4.6
   ATP + dADP ⇌ ADP + dATP  (cytosol)
   Genes: bin19.fa_assembly.RAST.CDS.3155_mRNA and bin19.fa_assembly.RAST.CDS.3155

8. ATP:(d)GMP phosphotransferase, EC 2.7.4.12, 2.7.4.8
   ATP + H+ + dGMP ⇌ ADP + dGDP  (cytosol)
   Genes: bin19.fa_assembly.RAST.CDS.2398_mRNA and bin19.fa_assembly.RAST.CDS.2398

9. ATP:dGDP phosphotransferase, EC 2.7.4.6
   ATP + dGDP ⇌ ADP + dGTP  (cytosol)
   Genes: bin19.fa_assembly.RAST.CDS.3155_mRNA and bin19.fa_assembly.RAST.CDS.3155

10. 2'-Deoxyguanosine 5'-triphosphate diphosphohydrolase, EC 3.6.1.-, 3.6.1.19
   H2O + dGTP → PPi + 2 H+ + dGMP  (cytosol)
   Genes: bin19.fa_assembly.RAST.CDS.2512 and bin19.fa_assembly.RAST.CDS.2512_mRNA

11. 2'-Deoxyguanosine 5'-monophosphate phosphohydrolase, EC 3.1.3.5
   H2O + dGMP → Phosphate + Deoxyguanosine  (cytosol)
   Genes: bin19.fa_assembly.RAST.CDS.2636_mRNA and bin19.fa_assembly.RAST.CDS.3057 and bin19.fa_assembly.RAST.CDS.3057_mRNA and bin19.fa_assembly.RAST.CDS.2636

12. Deoxyguanosine:orthophosphate ribosyltransferase, EC 2.4.2.4, 2.4.2.1
   Phosphate + Deoxyguanosine ⇌ Guanine + deoxyribose-1-phosphate  (cytosol)
   Genes: bin19.fa_assembly.RAST.CDS.1113 and bin19.fa_assembly.RAST.CDS.1113_mRNA

13. guanosine:phosphate alpha-D-ribosyltransferase, EC 2.4.2.1, 2.4.2.15
   Phosphate + Guanosine ⇌ Guanine + Ribose 1-phosphate  (cytosol)
   Genes: bin19.fa_assembly.RAST.CDS.1113 and bin19.fa_assembly.RAST.CDS.1113_mRNA

14. GMP:diphosphate 5-phospho-alpha-D-ribosyltransferase, EC 2.4.2.8, 2.4.2.22, 2.4.2.7
   PRPP + Guanine → PPi + H+ + GMP  (cytosol)
   Genes: bin19.fa_assembly.RAST.CDS.2788_mRNA and bin19.fa_assembly.RAST.CDS.1821_mRNA and bin19.fa_assembly.RAST.CDS.1821 and bin19.fa_assembly.RAST.CDS.246_mRNA and bin19.fa_assembly.RAST.CDS.2788 and bin19.fa_assembly.RAST.CDS.246

15. Guanosine 5'-monophosphate phosphohydrolase, EC 3.1.3.5
   H2O + GMP → Phosphate + Guanosine  (cytosol)
   Genes: bin19.fa_assembly.RAST.CDS.2636_mRNA and bin19.fa_assembly.RAST.CDS.3057 and bin19.fa_assembly.RAST.CDS.3057_mRNA and bin19.fa_assembly.RAST.CDS.2636

16. ATP:GMP phosphotransferase, EC 2.7.4.8
   ATP + H+ + GMP ⇌ ADP + GDP  (cytosol)
   Genes: bin19.fa_assembly.RAST.CDS.2398_mRNA and bin19.fa_assembly.RAST.CDS.2398

17. inosine:phosphate alpha-D-ribosyltransferase, EC 2.4.2.1, 2.4.2.15
   Phosphate + Inosine ⇌ HYXN + Ribose 1-phosphate  (cytosol)
   Genes: bin19.fa_assembly.RAST.CDS.1113 and bin19.fa_assembly.RAST.CDS.1113_mRNA

18. IMP:diphosphate phospho-D-ribosyltransferase, EC 2.4.2.8
   PRPP + HYXN → PPi + H+ + IMP  (cytosol)
   Genes: bin19.fa_assembly.RAST.CDS.2788_mRNA and bin19.fa_assembly.RAST.CDS.1821_mRNA and bin19.fa_assembly.RAST.CDS.1821 and bin19.fa_assembly.RAST.CDS.246_mRNA and bin19.fa_assembly.RAST.CDS.2788 and bin19.fa_assembly.RAST.CDS.246

19. Inosine 5'-monophosphate phosphohydrolase, EC 3.1.3.5, 3.1.3.99
   H2O + IMP → Phosphate + Inosine  (cytosol)
   Genes: bin19.fa_assembly.RAST.CDS.2636_mRNA and bin19.fa_assembly.RAST.CDS.3057 and bin19.fa_assembly.RAST.CDS.3057_mRNA and bin19.fa_assembly.RAST.CDS.2636

20. IMP 1,2-hydrolase (decyclizing), EC 3.5.4.10, 2.1.2.3
   H2O + IMP ⇌ FAICAR  (cytosol)
   Genes: bin19.fa_assembly.RAST.CDS.3005 and bin19.fa_assembly.RAST.CDS.3005_mRNA

21. 10-Formyltetrahydrofolate:5'-phosphoribosyl-5-amino-4-imidazolecarboxamide formyltransferase, EC 2.1.2.3
   10-Formyltetrahydrofolate + AICAR ⇌ Tetrahydrofolate + FAICAR  (cytosol)
   Genes: bin19.fa_assembly.RAST.CDS.3006_mRNA and bin19.fa_assembly.RAST.CDS.3006

22. 10-Formyltetrahydrofolate:5'-phosphoribosylglycinamide formyltransferase, EC 2.1.2.2
   10-Formyltetrahydrofolate + GAR ⇌ H+ + Tetrahydrofolate + N-Formyl-GAR  (cytosol)
   Genes: bin19.fa_assembly.RAST.CDS.1374_mRNA and bin19.fa_assembly.RAST.CDS.1374

23. 5'-Phosphoribosylformylglycinamide:L-glutamine amido-ligase (ADP-forming), EC 6.3.5.3
   H2O + ATP + L-Glutamine + N-Formyl-GAR → ADP + Phosphate + L-Glutamate + H+ + 5'-Phosphoribosylformylglycinamidine  (cytosol)
   Genes: bin19.fa_assembly.RAST.CDS.196 and bin19.fa_assembly.RAST.CDS.1540 and bin19.fa_assembly.RAST.CDS.196_mRNA

24. 2-(Formamido)-N1-(5-phosphoribosyl)acetamidine cyclo-ligase (ADP-forming), EC 6.3.3.1
   ATP + 5'-Phosphoribosylformylglycinamidine → ADP + Phosphate + H+ + AIR  (cytosol)
   Genes: bin19.fa_assembly.RAST.CDS.1375 and bin19.fa_assembly.RAST.CDS.1375_mRNA

25. IMP:NAD+ oxidoreductase, EC 1.1.1.205
   H2O + NAD + IMP ⇌ NADH + H+ + XMP  (cytosol)
   Genes: bin19.fa_assembly.RAST.CDS.994 and bin19.fa_assembly.RAST.CDS.1382 and bin19.fa_assembly.RAST.CDS.2701 and bin19.fa_assembly.RAST.CDS.2701_mRNA

26. Xanthosine-5'-phosphate:L-glutamine amido-ligase (AMP-forming), EC 6.3.5.2
   H2O + ATP + L-Glutamine + XMP → PPi + AMP + L-Glutamate + 3 H+ + GMP  (cytosol)
   Genes: (bin19.fa_assembly.RAST.CDS.2858 and bin19.fa_assembly.RAST.CDS.673) or (bin19.fa_assembly.RAST.CDS.2858 and bin19.fa_assembly.RAST.CDS.673)

27. Xanthosine 5'-phosphate phosphohydrolase, EC 3.1.3.5
   H2O + XMP → Phosphate + Xanthosine  (cytosol)
   Genes: bin19.fa_assembly.RAST.CDS.2636_mRNA and bin19.fa_assembly.RAST.CDS.3057 and bin19.fa_assembly.RAST.CDS.3057_mRNA and bin19.fa_assembly.RAST.CDS.2636

28. Xanthosine:orthophosphate ribosyltransferase, EC 2.4.2.-, 2.4.2.1
   Phosphate + Xanthosine ⇌ XAN + Ribose 1-phosphate  (cytosol)
   Genes: bin19.fa_assembly.RAST.CDS.1113 and bin19.fa_assembly.RAST.CDS.1113_mRNA

29. hypoxanthine:NAD+ oxidoreductase, EC 1.17.1.4
   H2O + NAD + HYXN ⇌ NADH + H+ + XAN  (cytosol)
   Genes: bin19.fa_assembly.RAST.CDS.1629_mRNA and bin19.fa_assembly.RAST.CDS.2136 and bin19.fa_assembly.RAST.CDS.1739 and bin19.fa_assembly.RAST.CDS.299_mRNA and bin19.fa_assembly.RAST.CDS.1629 and bin19.fa_assembly.RAST.CDS.1739_mRNA and bin19.fa_assembly.RAST.CDS.1092 and bin19.fa_assembly.RAST.CDS.300 and bin19.fa_assembly.RAST.CDS.2408_mRNA and bin19.fa_assembly.RAST.CDS.2303 and bin19.fa_assembly.RAST.CDS.299 and bin19.fa_assembly.RAST.CDS.255_mRNA and bin19.fa_assembly.RAST.CDS.1740_mRNA and bin19.fa_assembly.RAST.CDS.2884 and bin19.fa_assembly.RAST.CDS.1738 and bin19.fa_assembly.RAST.CDS.2303_mRNA and bin19.fa_assembly.RAST.CDS.1092_mRNA and bin19.fa_assembly.RAST.CDS.253 and bin19.fa_assembly.RAST.CDS.2408 and bin19.fa_assembly.RAST.CDS.253_mRNA and bin19.fa_assembly.RAST.CDS.2136_mRNA and bin19.fa_assembly.RAST.CDS.1738_mRNA and bin19.fa_assembly.RAST.CDS.1740 and bin19.fa_assembly.RAST.CDS.255 and bin19.fa_assembly.RAST.CDS.2336

30. xanthine:NAD+ oxidoreductase, EC 1.1.1.204, 1.17.1.4
   H2O + NAD + XAN → NADH + H+ + Urate  (cytosol)
   Genes: bin19.fa_assembly.RAST.CDS.1629_mRNA and bin19.fa_assembly.RAST.CDS.2136 and bin19.fa_assembly.RAST.CDS.1739 and bin19.fa_assembly.RAST.CDS.299_mRNA and bin19.fa_assembly.RAST.CDS.1629 and bin19.fa_assembly.RAST.CDS.1739_mRNA and bin19.fa_assembly.RAST.CDS.1092 and bin19.fa_assembly.RAST.CDS.300 and bin19.fa_assembly.RAST.CDS.2408_mRNA and bin19.fa_assembly.RAST.CDS.2303 and bin19.fa_assembly.RAST.CDS.299 and bin19.fa_assembly.RAST.CDS.255_mRNA and bin19.fa_assembly.RAST.CDS.1740_mRNA and bin19.fa_assembly.RAST.CDS.2884 and bin19.fa_assembly.RAST.CDS.1738 and bin19.fa_assembly.RAST.CDS.2303_mRNA and bin19.fa_assembly.RAST.CDS.1092_mRNA and bin19.fa_assembly.RAST.CDS.253 and bin19.fa_assembly.RAST.CDS.2408 and bin19.fa_assembly.RAST.CDS.253_mRNA and bin19.fa_assembly.RAST.CDS.2136_mRNA and bin19.fa_assembly.RAST.CDS.1738_mRNA and bin19.fa_assembly.RAST.CDS.1740 and bin19.fa_assembly.RAST.CDS.255 and bin19.fa_assembly.RAST.CDS.2336

31. Adenosine:phosphate alpha-D-ribosyltransferase, EC 2.4.2.1
   Phosphate + Adenosine ⇌ Adenine + Ribose 1-phosphate  (cytosol)
   Genes: bin19.fa_assembly.RAST.CDS.1113 and bin19.fa_assembly.RAST.CDS.1113_mRNA

32. AMP:diphosphate phospho-D-ribosyltransferase, EC 2.4.2.8, 2.4.2.7
   PRPP + Adenine → PPi + AMP + H+  (cytosol)
   Genes: bin19.fa_assembly.RAST.CDS.1368_mRNA and bin19.fa_assembly.RAST.CDS.1368

33. Deoxyadenosine:orthophosphate ribosyltransferase, EC 2.4.2.1
   Phosphate + Deoxyadenosine ⇌ Adenine + deoxyribose-1-phosphate  (cytosol)
   Genes: bin19.fa_assembly.RAST.CDS.1113 and bin19.fa_assembly.RAST.CDS.1113_mRNA

34. Deoxyinosine:orthophosphate ribosyltransferase, EC 2.4.2.4, 2.4.2.1
   Phosphate + Deoxyinosine ⇌ HYXN + deoxyribose-1-phosphate  (cytosol)
   Genes: bin19.fa_assembly.RAST.CDS.1113 and bin19.fa_assembly.RAST.CDS.1113_mRNA

35. IMP:L-aspartate ligase (GDP-forming), EC 6.3.4.4
   GTP + L-Aspartate + IMP → Phosphate + GDP + 2 H+ + Adenylosuccinate  (cytosol)

36. N6-(1,2-dicarboxyethyl)AMP AMP-lyase (fumarate-forming), EC 4.3.2.2
   Adenylosuccinate ⇌ AMP + Fumarate  (cytosol)
   Genes: bin19.fa_assembly.RAST.CDS.1455 or bin19.fa_assembly.RAST.CDS.1455

37. 1-(5'-Phosphoribosyl)-5-amino-4-(N-succinocarboxamide)-imidazole AMP-lyase, EC 4.3.2.2
   SAICAR ⇌ H+ + Fumarate + AICAR  (cytosol)
   Genes: bin19.fa_assembly.RAST.CDS.1455

38. 1-(5'-Phosphoribosyl)-5-amino-4-imidazolecarboxamide:pyrophosphate phosphoribosyltransferase, EC 2.4.2.7
   PPi + H+ + AICAR ⇌ PRPP + 5-Amino-4-imidazolecarboxyamide  (cytosol)
   Genes: bin19.fa_assembly.RAST.CDS.1368_mRNA and bin19.fa_assembly.RAST.CDS.1368

39. 5-phosphoribosylamine:diphosphate phospho-alpha-D-ribosyltransferase (glutamate-amidating), EC 2.4.2.14
   H2O + L-Glutamine + PRPP → PPi + L-Glutamate + H+ + 5-Phosphoribosylamine  (cytosol)
   Genes: bin19.fa_assembly.RAST.CDS.3185_mRNA and bin19.fa_assembly.RAST.CDS.1947_mRNA and bin19.fa_assembly.RAST.CDS.3185 and bin19.fa_assembly.RAST.CDS.3212 and bin19.fa_assembly.RAST.CDS.2116 and bin19.fa_assembly.RAST.CDS.219_mRNA and bin19.fa_assembly.RAST.CDS.2684_mRNA and bin19.fa_assembly.RAST.CDS.219 and bin19.fa_assembly.RAST.CDS.3212_mRNA and bin19.fa_assembly.RAST.CDS.1947 and bin19.fa_assembly.RAST.CDS.2116_mRNA and bin19.fa_assembly.RAST.CDS.2684

40. 5-Phospho-D-ribosylamine:glycine ligase (ADP-forming), EC 6.3.4.13
   ATP + Glycine + 5-Phosphoribosylamine → ADP + Phosphate + H+ + GAR  (cytosol)
   Genes: bin19.fa_assembly.RAST.CDS.3007_mRNA and bin19.fa_assembly.RAST.CDS.3007

41. ATP:GDP phosphotransferase, EC 2.7.4.6
   ATP + GDP ⇌ ADP + GTP  (cytosol)
   Genes: bin19.fa_assembly.RAST.CDS.3155_mRNA and bin19.fa_assembly.RAST.CDS.3155

42. Adenosine 5'-monophosphate phosphohydrolase, EC 3.1.3.5
   H2O + AMP → Phosphate + Adenosine  (cytosol)
   Genes: bin19.fa_assembly.RAST.CDS.2636_mRNA and bin19.fa_assembly.RAST.CDS.3057 and bin19.fa_assembly.RAST.CDS.3057_mRNA and bin19.fa_assembly.RAST.CDS.2636

43. 5-carboxyamino-1-(5-phospho-D-ribosyl)imidazole carboxymutase, EC 5.4.99.18
   5-phosphoribosyl-5-carboxyaminoimidazole ⇌ 5'-Phosphoribosyl-4-carboxy-5-aminoimidazole  (cytosol)
   Genes: bin19.fa_assembly.RAST.CDS.1945 and bin19.fa_assembly.RAST.CDS.1945_mRNA

44. 1-(5-Phosphoribosyl)-5-amino-4-carboxyimidazole:L-aspartate ligase (ADP-forming), EC 6.3.2.6
   ATP + L-Aspartate + 5'-Phosphoribosyl-4-carboxy-5-aminoimidazole → ADP + Phosphate + H+ + SAICAR  (cytosol)
   Genes: bin19.fa_assembly.RAST.CDS.1946 and bin19.fa_assembly.RAST.CDS.703 and bin19.fa_assembly.RAST.CDS.703_mRNA and bin19.fa_assembly.RAST.CDS.1946_mRNA

45. ATP:IDP phosphotransferase, EC 2.7.4.6
   ATP + IDP ⇌ ADP + ITP  (cytosol)
   Genes: bin19.fa_assembly.RAST.CDS.3155_mRNA and bin19.fa_assembly.RAST.CDS.3155

46. ADPribose ribophosphohydrolase, EC 3.6.1.53, 3.6.1.13, 3.6.1.21, 3.6.1.-
   H2O + ADPribose → AMP + 2 H+ + ribose-5-phosphate  (cytosol)
   Genes: bin19.fa_assembly.RAST.CDS.2916_mRNA and bin19.fa_assembly.RAST.CDS.2916

47. GTP:pyruvate 2-O-phosphotransferase, EC 2.7.1.40
   Pyruvate + GTP → GDP + Phosphoenolpyruvate + H+  (cytosol)
   Genes: bin19.fa_assembly.RAST.CDS.825_mRNA and bin19.fa_assembly.RAST.CDS.825

48. ATP:GTP 3'-diphosphotransferase, EC 2.7.6.5
   ATP + GTP → AMP + 2 H+ + Guanosine 5'-triphosphate,3'-diphosphate  (cytosol)
   Genes: bin19.fa_assembly.RAST.CDS.699 and bin19.fa_assembly.RAST.CDS.3032 and bin19.fa_assembly.RAST.CDS.2971

49. GTP phosphohydrolase (vesicle-releasing), EC 3.6.5.2, 3.6.5.6, 3.6.1.5, 3.6.5.1, 3.6.5.5, 3.6.1.15, 3.6.5.3, 3.6.5.4
   H2O + GTP → Phosphate + GDP + H+  (cytosol)
   Genes: bin19.fa_assembly.RAST.CDS.1699 and bin19.fa_assembly.RAST.CDS.1699_mRNA

50. 2'-Deoxyadenosine 5'-monophosphate phosphohydrolase, EC 3.1.3.5
   H2O + dAMP → Phosphate + Deoxyadenosine  (cytosol)
   Genes: bin19.fa_assembly.RAST.CDS.2636_mRNA and bin19.fa_assembly.RAST.CDS.3057 and bin19.fa_assembly.RAST.CDS.3057_mRNA and bin19.fa_assembly.RAST.CDS.2636

51. GTP diphosphohydrolase (diphosphate-forming), EC 3.6.1.8, 3.6.1.19
   H2O + GTP → PPi + 2 H+ + GMP  (cytosol)
   Genes: bin19.fa_assembly.RAST.CDS.2512 and bin19.fa_assembly.RAST.CDS.2512_mRNA

52. 2'-Deoxyguanosine 5'-diphosphate:oxidized-thioredoxin 2'-oxidoreductase, EC 1.17.4.1
   GDP + trdrd → H2O + dGDP + trdox  (cytosol)
   Genes: bin19.fa_assembly.RAST.CDS.871

53. ATP diphosphohydrolase (diphosphate-forming), EC 3.6.1.8
   H2O + ATP → PPi + AMP + 2 H+  (cytosol)
   Genes: bin19.fa_assembly.RAST.CDS.2512 and bin19.fa_assembly.RAST.CDS.2512_mRNA

54. ATP:dIDP phosphotransferase, EC 2.7.4.6
   ATP + dIDP ⇌ ADP + dITP  (cytosol)
   Genes: bin19.fa_assembly.RAST.CDS.3155_mRNA and bin19.fa_assembly.RAST.CDS.3155

55. 2'-Deoxyadenosine 5'-triphosphate:oxydized-thioredoxin 2'-oxidoreductase, EC 1.17.4.2
   ATP + trdrd → H2O + dATP + trdox  (cytosol)
   Genes: bin19.fa_assembly.RAST.CDS.816_mRNA and bin19.fa_assembly.RAST.CDS.816

56. rxn04457
   5-Hydroxy-2-oxo-4-ureido-2,5-dihydro-1H-imidazole-5-carboxylate → CO2 + (R)-Allantoin  (cytosol)

57. ATP hydrolysis, EC 3.6.3.2, 3.6.3.16, 3.6.4.1, 3.6.3.3, 3.6.4.11, 3.6.3.17, 3.6.3.32, 3.6.3.51, 3.6.3.35, 3.6.3.55, 3.6.3.6, 3.6.4.4, 3.6.3.22, 3.6.4.6, 3.6.3.38, 3.6.4.7, 3.6.3.34, 3.6.1.3, 3.6.3.4, 3.6.3.8, 3.6.3.36, 3.6.3.49, 3.6.3.40, 3.6.4.2, 3.6.3.46, 3.6.1.5, 3.6.3.18, 3.6.3.53, 3.6.3.42, 3.6.3.29, 3.6.4.8, 3.6.3.44, 3.6.3.25, 3.6.1.15, 3.6.3.26, 3.6.3.48, 3.6.3.1, 3.6.4.10, 3.6.3.37, 3.6.3.11, 3.6.4.3, 3.6.3.52, 3.6.3.31, 3.6.3.12, 3.6.3.28, 3.6.3.33, 3.6.4.5, 3.6.3.24, 3.6.3.39, 3.6.3.19, 3.6.3.5, 3.6.3.9, 3.6.4.13, 3.6.3.30, 3.6.3.23, 3.6.4.9, 3.6.1.8, 3.6.3.15, 3.6.3.10, 3.6.3.47, 3.6.3.20, 3.6.4.12, 3.6.3.14, 3.6.3.41, 3.6.3.50, 3.6.3.54, 3.6.3.21, 3.6.3.27, 3.6.3.7, 3.6.3.43
   ATP + H2O → ADP + Phosphate + H+  (cytosol)

Genes: bin19.fa_assembly.RAST.CDS.2788_mRNA, bin19.fa_assembly.RAST.CDS.1821_mRNA, bin19.fa_assembly.RAST.CDS.1821, bin19.fa_assembly.RAST.CDS.246_mRNA, bin19.fa_assembly.RAST.CDS.2788, bin19.fa_assembly.RAST.CDS.246, bin19.fa_assembly.RAST.CDS.1113, bin19.fa_assembly.RAST.CDS.1113_mRNA, bin19.fa_assembly.RAST.CDS.1455, bin19.fa_assembly.RAST.CDS.1368_mRNA, bin19.fa_assembly.RAST.CDS.1368, bin19.fa_assembly.RAST.CDS.1629_mRNA, bin19.fa_assembly.RAST.CDS.2136, bin19.fa_assembly.RAST.CDS.1739, bin19.fa_assembly.RAST.CDS.299_mRNA, bin19.fa_assembly.RAST.CDS.1629, bin19.fa_assembly.RAST.CDS.1739_mRNA, bin19.fa_assembly.RAST.CDS.1092, bin19.fa_assembly.RAST.CDS.300, bin19.fa_assembly.RAST.CDS.2408_mRNA, bin19.fa_assembly.RAST.CDS.2303, bin19.fa_assembly.RAST.CDS.299, bin19.fa_assembly.RAST.CDS.255_mRNA, bin19.fa_assembly.RAST.CDS.1740_mRNA, bin19.fa_assembly.RAST.CDS.2884, bin19.fa_assembly.RAST.CDS.1738, bin19.fa_assembly.RAST.CDS.2303_mRNA, bin19.fa_assembly.RAST.CDS.1092_mRNA, bin19.fa_assembly.RAST.CDS.253, bin19.fa_assembly.RAST.CDS.2408, bin19.fa_assembly.RAST.CDS.253_mRNA, bin19.fa_assembly.RAST.CDS.2136_mRNA, bin19.fa_assembly.RAST.CDS.1738_mRNA, bin19.fa_assembly.RAST.CDS.1740, bin19.fa_assembly.RAST.CDS.255, bin19.fa_assembly.RAST.CDS.2336, bin19.fa_assembly.RAST.CDS.699, bin19.fa_assembly.RAST.CDS.3032, bin19.fa_assembly.RAST.CDS.2971, bin19.fa_assembly.RAST.CDS.1392_mRNA, bin19.fa_assembly.RAST.CDS.1155, bin19.fa_assembly.RAST.CDS.1392, bin19.fa_assembly.RAST.CDS.1155_mRNA, bin19.fa_assembly.RAST.CDS.2636_mRNA, bin19.fa_assembly.RAST.CDS.3057, bin19.fa_assembly.RAST.CDS.3057_mRNA, bin19.fa_assembly.RAST.CDS.2636, bin19.fa_assembly.RAST.CDS.825_mRNA, bin19.fa_assembly.RAST.CDS.825, bin19.fa_assembly.RAST.CDS.2858, bin19.fa_assembly.RAST.CDS.673, bin19.fa_assembly.RAST.CDS.816_mRNA, bin19.fa_assembly.RAST.CDS.816, bin19.fa_assembly.RAST.CDS.3185_mRNA, bin19.fa_assembly.RAST.CDS.1947_mRNA, bin19.fa_assembly.RAST.CDS.3185, bin19.fa_assembly.RAST.CDS.3212, bin19.fa_assembly.RAST.CDS.2116, bin19.fa_assembly.RAST.CDS.219_mRNA, bin19.fa_assembly.RAST.CDS.2684_mRNA, bin19.fa_assembly.RAST.CDS.219, bin19.fa_assembly.RAST.CDS.3212_mRNA, bin19.fa_assembly.RAST.CDS.1947, bin19.fa_assembly.RAST.CDS.2116_mRNA, bin19.fa_assembly.RAST.CDS.2684, bin19.fa_assembly.RAST.CDS.3155_mRNA, bin19.fa_assembly.RAST.CDS.3155, bin19.fa_assembly.RAST.CDS.2398_mRNA, bin19.fa_assembly.RAST.CDS.2398, bin19.fa_assembly.RAST.CDS.1946, bin19.fa_assembly.RAST.CDS.703, bin19.fa_assembly.RAST.CDS.703_mRNA, bin19.fa_assembly.RAST.CDS.1946_mRNA, bin19.fa_assembly.RAST.CDS.3005, bin19.fa_assembly.RAST.CDS.3005_mRNA, bin19.fa_assembly.RAST.CDS.1945, bin19.fa_assembly.RAST.CDS.1945_mRNA, bin19.fa_assembly.RAST.CDS.2916_mRNA, bin19.fa_assembly.RAST.CDS.2916, bin19.fa_assembly.RAST.CDS.3007_mRNA, bin19.fa_assembly.RAST.CDS.3007, bin19.fa_assembly.RAST.CDS.1375, bin19.fa_assembly.RAST.CDS.1375_mRNA, bin19.fa_assembly.RAST.CDS.3006_mRNA, bin19.fa_assembly.RAST.CDS.3006, bin19.fa_assembly.RAST.CDS.994, bin19.fa_assembly.RAST.CDS.1382, bin19.fa_assembly.RAST.CDS.2701, bin19.fa_assembly.RAST.CDS.2701_mRNA, bin19.fa_assembly.RAST.CDS.1699, bin19.fa_assembly.RAST.CDS.1699_mRNA, bin19.fa_assembly.RAST.CDS.2512, bin19.fa_assembly.RAST.CDS.2512_mRNA, bin19.fa_assembly.RAST.CDS.196, bin19.fa_assembly.RAST.CDS.1540, bin19.fa_assembly.RAST.CDS.196_mRNA, bin19.fa_assembly.RAST.CDS.871, bin19.fa_assembly.RAST.CDS.1374_mRNA, bin19.fa_assembly.RAST.CDS.1374

Subsystem: Purine metabolism